bin25.fa_assembly.RAST.mdl (vicru93/Community-scale-metabolic-modelling-in-AD): Purine metabolism
Organism: an organism or community that the file does not name
59 reactions and 78 genes.
The model file names no subsystems; reactions are grouped by the subsystem or pathway that their identifiers have in BiGG, VMH, KEGG or MetaCyc, so a group may be only a fragment of its pathway.

1. XTP pyrophosphohydrolase (rxn01962_c0), EC 3.6.1.-, 3.6.1.66, 3.6.1.19
   H2O + XTP => PPi + 2 H+ + XMP  (cytosol)
   Genes: bin25.fa_assembly.RAST.CDS.548

2. Xanthosine-5'-phosphate:L-glutamine amido-ligase (AMP-forming) (rxn00917_c0), EC 6.3.5.2
   H2O + ATP + L-Glutamine + XMP => PPi + AMP + L-Glutamate + 3 H+ + GMP  (cytosol)
   Genes: (bin25.fa_assembly.RAST.CDS.1262 and bin25.fa_assembly.RAST.CDS.1218) or (bin25.fa_assembly.RAST.CDS.1262 and bin25.fa_assembly.RAST.CDS.1218)

3. Guanosine 5'-monophosphate phosphohydrolase (rxn00913_c0), EC 3.1.3.5
   H2O + GMP => Phosphate + Guanosine  (cytosol)
   Genes: (bin25.fa_assembly.RAST.CDS.994_mRNA and bin25.fa_assembly.RAST.CDS.994) or (bin25.fa_assembly.RAST.CDS.1678 and bin25.fa_assembly.RAST.CDS.1678_mRNA) or (bin25.fa_assembly.RAST.CDS.331_mRNA and bin25.fa_assembly.RAST.CDS.331)

4. guanosine:phosphate alpha-D-ribosyltransferase (rxn01548_c0), EC 2.4.2.1, 2.4.2.15
   Phosphate + Guanosine <=> Guanine + Ribose 1-phosphate  (cytosol)
   Genes: bin25.fa_assembly.RAST.CDS.18 and bin25.fa_assembly.RAST.CDS.18_mRNA

5. GMP:diphosphate 5-phospho-alpha-D-ribosyltransferase (rxn00915_c0), EC 2.4.2.22, 2.4.2.8, 2.4.2.7
   PRPP + Guanine => PPi + H+ + GMP  (cytosol)
   Genes: bin25.fa_assembly.RAST.CDS.152 and bin25.fa_assembly.RAST.CDS.1253_mRNA and bin25.fa_assembly.RAST.CDS.1253 and bin25.fa_assembly.RAST.CDS.152_mRNA

6. ATP:GMP phosphotransferase (rxn00239_c0), EC 2.7.4.8
   ATP + H+ + GMP <=> ADP + GDP  (cytosol)
   Genes: bin25.fa_assembly.RAST.CDS.1614_mRNA and bin25.fa_assembly.RAST.CDS.1614

7. Deoxyguanosine:orthophosphate ribosyltransferase (rxn01446_c0), EC 2.4.2.1, 2.4.2.4
   Phosphate + Deoxyguanosine <=> Guanine + deoxyribose-1-phosphate  (cytosol)
   Genes: bin25.fa_assembly.RAST.CDS.18 and bin25.fa_assembly.RAST.CDS.18_mRNA

8. Deoxyadenosine:orthophosphate ribosyltransferase (rxn01859_c0), EC 2.4.2.1
   Phosphate + Deoxyadenosine <=> Adenine + deoxyribose-1-phosphate  (cytosol)
   Genes: bin25.fa_assembly.RAST.CDS.18 and bin25.fa_assembly.RAST.CDS.18_mRNA

9. Adenosine:phosphate alpha-D-ribosyltransferase (rxn01138_c0), EC 2.4.2.1
   Phosphate + Adenosine <=> Adenine + Ribose 1-phosphate  (cytosol)
   Genes: bin25.fa_assembly.RAST.CDS.18 and bin25.fa_assembly.RAST.CDS.18_mRNA

10. AMP phosphoribohydrolase (rxn00131_c0), EC 3.2.2.4
   ribose-5-phosphate + Adenine => H2O + AMP  (cytosol)

11. inosine:phosphate alpha-D-ribosyltransferase (rxn01358_c0), EC 2.4.2.1, 2.4.2.15
   Phosphate + Inosine <=> HYXN + Ribose 1-phosphate  (cytosol)
   Genes: bin25.fa_assembly.RAST.CDS.18 and bin25.fa_assembly.RAST.CDS.18_mRNA

12. IMP:diphosphate phospho-D-ribosyltransferase (rxn00836_c0), EC 2.4.2.8
   PRPP + HYXN => PPi + H+ + IMP  (cytosol)
   Genes: bin25.fa_assembly.RAST.CDS.152 and bin25.fa_assembly.RAST.CDS.1253_mRNA and bin25.fa_assembly.RAST.CDS.1253 and bin25.fa_assembly.RAST.CDS.152_mRNA

13. IMP:L-aspartate ligase (GDP-forming) (rxn00838_c0), EC 6.3.4.4
   GTP + L-Aspartate + IMP => Phosphate + GDP + 2 H+ + Adenylosuccinate  (cytosol)
   Genes: bin25.fa_assembly.RAST.CDS.1703 and bin25.fa_assembly.RAST.CDS.1703_mRNA

14. N6-(1,2-dicarboxyethyl)AMP AMP-lyase (fumarate-forming) (rxn00800_c0), EC 4.3.2.2
   Adenylosuccinate <=> AMP + Fumarate  (cytosol)
   Genes: (bin25.fa_assembly.RAST.CDS.2017 and bin25.fa_assembly.RAST.CDS.1998) or (bin25.fa_assembly.RAST.CDS.2017 and bin25.fa_assembly.RAST.CDS.1998)

15. 1-(5'-Phosphoribosyl)-5-amino-4-(N-succinocarboxamide)-imidazole AMP-lyase (rxn03136_c0), EC 4.3.2.2
   SAICAR <=> H+ + Fumarate + AICAR  (cytosol)
   Genes: bin25.fa_assembly.RAST.CDS.2017 and bin25.fa_assembly.RAST.CDS.1998

16. 10-Formyltetrahydrofolate:5'-phosphoribosyl-5-amino-4-imidazolecarboxamide formyltransferase (rxn03137_c0), EC 2.1.2.3
   10-Formyltetrahydrofolate + AICAR <=> Tetrahydrofolate + FAICAR  (cytosol)
   Genes: bin25.fa_assembly.RAST.CDS.1235

17. 10-Formyltetrahydrofolate:5'-phosphoribosylglycinamide formyltransferase (rxn03004_c0), EC 2.1.2.2
   10-Formyltetrahydrofolate + GAR <=> H+ + Tetrahydrofolate + N-Formyl-GAR  (cytosol)
   Genes: bin25.fa_assembly.RAST.CDS.1236 and bin25.fa_assembly.RAST.CDS.1236_mRNA

18. 5'-Phosphoribosylformylglycinamide:L-glutamine amido-ligase (ADP-forming) (rxn03084_c0), EC 6.3.5.3
   H2O + ATP + L-Glutamine + N-Formyl-GAR => ADP + Phosphate + L-Glutamate + H+ + 5'-Phosphoribosylformylglycinamidine  (cytosol)
   Genes: bin25.fa_assembly.RAST.CDS.2020_mRNA and bin25.fa_assembly.RAST.CDS.2021 and bin25.fa_assembly.RAST.CDS.2020 and bin25.fa_assembly.RAST.CDS.2019_mRNA and bin25.fa_assembly.RAST.CDS.2019 and bin25.fa_assembly.RAST.CDS.2021_mRNA

19. 2-(Formamido)-N1-(5-phosphoribosyl)acetamidine cyclo-ligase (ADP-forming) (rxn02937_c0), EC 6.3.3.1
   ATP + 5'-Phosphoribosylformylglycinamidine => ADP + Phosphate + H+ + AIR  (cytosol)
   Genes: bin25.fa_assembly.RAST.CDS.1237_mRNA and bin25.fa_assembly.RAST.CDS.1257 and bin25.fa_assembly.RAST.CDS.1237 and bin25.fa_assembly.RAST.CDS.1257_mRNA

20. IMP 1,2-hydrolase (decyclizing) (rxn00832_c0), EC 3.5.4.10, 2.1.2.3
   H2O + IMP <=> FAICAR  (cytosol)
   Genes: bin25.fa_assembly.RAST.CDS.1235

21. Inosine 5'-monophosphate phosphohydrolase (rxn00831_c0), EC 3.1.3.99, 3.1.3.5
   H2O + IMP => Phosphate + Inosine  (cytosol)
   Genes: (bin25.fa_assembly.RAST.CDS.994_mRNA and bin25.fa_assembly.RAST.CDS.994) or (bin25.fa_assembly.RAST.CDS.1678 and bin25.fa_assembly.RAST.CDS.1678_mRNA) or (bin25.fa_assembly.RAST.CDS.331_mRNA and bin25.fa_assembly.RAST.CDS.331)

22. IMP:NAD+ oxidoreductase (rxn00834_c0), EC 1.1.1.205
   H2O + NAD + IMP <=> NADH + H+ + XMP  (cytosol)
   Genes: bin25.fa_assembly.RAST.CDS.2422

23. Xanthosine 5'-phosphate phosphohydrolase (rxn01961_c0), EC 3.1.3.5
   H2O + XMP => Phosphate + Xanthosine  (cytosol)
   Genes: (bin25.fa_assembly.RAST.CDS.994_mRNA and bin25.fa_assembly.RAST.CDS.994) or (bin25.fa_assembly.RAST.CDS.1678 and bin25.fa_assembly.RAST.CDS.1678_mRNA) or (bin25.fa_assembly.RAST.CDS.331_mRNA and bin25.fa_assembly.RAST.CDS.331)

24. Xanthosine:orthophosphate ribosyltransferase (rxn01649_c0), EC 2.4.2.-, 2.4.2.1
   Phosphate + Xanthosine <=> XAN + Ribose 1-phosphate  (cytosol)
   Genes: bin25.fa_assembly.RAST.CDS.18 and bin25.fa_assembly.RAST.CDS.18_mRNA

25. hypoxanthine:NAD+ oxidoreductase (rxn01297_c0), EC 1.17.1.4
   H2O + NAD + HYXN <=> NADH + H+ + XAN  (cytosol)
   Genes: bin25.fa_assembly.RAST.CDS.2559 and bin25.fa_assembly.RAST.CDS.2560 and bin25.fa_assembly.RAST.CDS.2561_mRNA and bin25.fa_assembly.RAST.CDS.2559_mRNA and bin25.fa_assembly.RAST.CDS.2561 and bin25.fa_assembly.RAST.CDS.2560_mRNA

26. xanthine:NAD+ oxidoreductase (rxn01522_c0), EC 1.17.1.4, 1.1.1.204
   H2O + NAD + XAN => NADH + H+ + Urate  (cytosol)
   Genes: bin25.fa_assembly.RAST.CDS.2559 and bin25.fa_assembly.RAST.CDS.2560 and bin25.fa_assembly.RAST.CDS.2561_mRNA and bin25.fa_assembly.RAST.CDS.2559_mRNA and bin25.fa_assembly.RAST.CDS.2561 and bin25.fa_assembly.RAST.CDS.2560_mRNA

27. Deoxyinosine:orthophosphate ribosyltransferase (rxn01985_c0), EC 2.4.2.1, 2.4.2.4
   Phosphate + Deoxyinosine <=> HYXN + deoxyribose-1-phosphate  (cytosol)
   Genes: bin25.fa_assembly.RAST.CDS.18 and bin25.fa_assembly.RAST.CDS.18_mRNA

28. guanosine-3',5'-bis(diphosphate) 3'-diphosphohydrolase (rxn00242_c0), EC 3.1.7.2
   H2O + Guanosine 3',5'-bis(diphosphate) => PPi + GDP  (cytosol)
   Genes: bin25.fa_assembly.RAST.CDS.2346

29. ATP:AMP phosphotransferase (rxn00097_c0), EC 2.7.4.3
   ATP + AMP + H+ <=> 2 ADP  (cytosol)
   Genes: bin25.fa_assembly.RAST.CDS.1774_mRNA and bin25.fa_assembly.RAST.CDS.1774

30. 2'-Deoxyguanosine 5'-triphosphate:oxydized-thioredoxin 2'-oxidoreductase (rxn05234_c0), EC 1.17.4.2
   GTP + trdrd => H2O + dGTP + trdox  (cytosol)
   Genes: bin25.fa_assembly.RAST.CDS.771_mRNA and bin25.fa_assembly.RAST.CDS.771 and bin25.fa_assembly.RAST.CDS.1018_mRNA and bin25.fa_assembly.RAST.CDS.1018

31. dGTP:pyruvate 2-O-phosphotransferase (rxn01354_c0), EC 2.7.1.40
   Pyruvate + dGTP <=> Phosphoenolpyruvate + H+ + dGDP  (cytosol)
   Genes: bin25.fa_assembly.RAST.CDS.2024 and bin25.fa_assembly.RAST.CDS.73_mRNA and bin25.fa_assembly.RAST.CDS.73

32. dATP:pyruvate 2-O-phosphotransferase (rxn00840_c0), EC 2.7.1.40
   Pyruvate + dATP <=> Phosphoenolpyruvate + H+ + dADP  (cytosol)
   Genes: bin25.fa_assembly.RAST.CDS.2024 and bin25.fa_assembly.RAST.CDS.73_mRNA and bin25.fa_assembly.RAST.CDS.73

33. ATP:dAMP phosphotransferase (rxn01127_c0), EC 2.7.4.11, 2.7.4.3
   ATP + H+ + dAMP <=> ADP + dADP  (cytosol)
   Genes: bin25.fa_assembly.RAST.CDS.1774_mRNA and bin25.fa_assembly.RAST.CDS.1774

34. ATP:dADP phosphotransferase (rxn00839_c0), EC 2.7.4.6
   ATP + dADP <=> ADP + dATP  (cytosol)
   Genes: bin25.fa_assembly.RAST.CDS.1571 and bin25.fa_assembly.RAST.CDS.375 and bin25.fa_assembly.RAST.CDS.1571_mRNA and bin25.fa_assembly.RAST.CDS.375_mRNA

35. ATP:(d)GMP phosphotransferase (rxn01509_c0), EC 2.7.4.8, 2.7.4.12
   ATP + H+ + dGMP <=> ADP + dGDP  (cytosol)
   Genes: bin25.fa_assembly.RAST.CDS.1614_mRNA and bin25.fa_assembly.RAST.CDS.1614

36. ATP:dGDP phosphotransferase (rxn01353_c0), EC 2.7.4.6
   ATP + dGDP <=> ADP + dGTP  (cytosol)
   Genes: bin25.fa_assembly.RAST.CDS.1571 and bin25.fa_assembly.RAST.CDS.375 and bin25.fa_assembly.RAST.CDS.1571_mRNA and bin25.fa_assembly.RAST.CDS.375_mRNA

37. 2'-Deoxyguanosine 5'-triphosphate diphosphohydrolase (rxn01351_c0), EC 3.6.1.-, 3.6.1.19
   H2O + dGTP => PPi + 2 H+ + dGMP  (cytosol)
   Genes: bin25.fa_assembly.RAST.CDS.1850 and bin25.fa_assembly.RAST.CDS.1850_mRNA

38. 2'-Deoxyguanosine 5'-monophosphate phosphohydrolase (rxn01445_c0), EC 3.1.3.5
   H2O + dGMP => Phosphate + Deoxyguanosine  (cytosol)
   Genes: (bin25.fa_assembly.RAST.CDS.994_mRNA and bin25.fa_assembly.RAST.CDS.994) or (bin25.fa_assembly.RAST.CDS.1678 and bin25.fa_assembly.RAST.CDS.1678_mRNA) or (bin25.fa_assembly.RAST.CDS.331_mRNA and bin25.fa_assembly.RAST.CDS.331)

39. 5-phosphoribosylamine:diphosphate phospho-alpha-D-ribosyltransferase (glutamate-amidating) (rxn00790_c0), EC 2.4.2.14
   H2O + L-Glutamine + PRPP => PPi + L-Glutamate + H+ + 5-Phosphoribosylamine  (cytosol)
   Genes: bin25.fa_assembly.RAST.CDS.748 and bin25.fa_assembly.RAST.CDS.748_mRNA

40. 5-Phospho-D-ribosylamine:glycine ligase (ADP-forming) (rxn02895_c0), EC 6.3.4.13
   ATP + Glycine + 5-Phosphoribosylamine => ADP + Phosphate + H+ + GAR  (cytosol)
   Genes: bin25.fa_assembly.RAST.CDS.1234 and bin25.fa_assembly.RAST.CDS.1234_mRNA

41. ATP:GDP phosphotransferase (rxn00237_c0), EC 2.7.4.6
   ATP + GDP <=> ADP + GTP  (cytosol)
   Genes: bin25.fa_assembly.RAST.CDS.1571 and bin25.fa_assembly.RAST.CDS.375 and bin25.fa_assembly.RAST.CDS.1571_mRNA and bin25.fa_assembly.RAST.CDS.375_mRNA

42. Adenosine 5'-monophosphate phosphohydrolase (rxn00132_c0), EC 3.1.3.5
   H2O + AMP => Phosphate + Adenosine  (cytosol)
   Genes: (bin25.fa_assembly.RAST.CDS.994_mRNA and bin25.fa_assembly.RAST.CDS.994) or (bin25.fa_assembly.RAST.CDS.1678 and bin25.fa_assembly.RAST.CDS.1678_mRNA)

43. 5-carboxyamino-1-(5-phospho-D-ribosyl)imidazole carboxymutase (rxn05115_c0), EC 5.4.99.18
   5-phosphoribosyl-5-carboxyaminoimidazole <=> 5'-Phosphoribosyl-4-carboxy-5-aminoimidazole  (cytosol)
   Genes: bin25.fa_assembly.RAST.CDS.1258 and bin25.fa_assembly.RAST.CDS.1258_mRNA

44. 1-(5-Phosphoribosyl)-5-amino-4-carboxyimidazole:L-aspartate ligase (ADP-forming) (rxn03147_c0), EC 6.3.2.6
   ATP + L-Aspartate + 5'-Phosphoribosyl-4-carboxy-5-aminoimidazole => ADP + Phosphate + H+ + SAICAR  (cytosol)
   Genes: bin25.fa_assembly.RAST.CDS.2611 and bin25.fa_assembly.RAST.CDS.2018 and bin25.fa_assembly.RAST.CDS.2611_mRNA and bin25.fa_assembly.RAST.CDS.2018_mRNA

45. ATP:IDP phosphotransferase (rxn00515_c0), EC 2.7.4.6
   ATP + IDP <=> ADP + ITP  (cytosol)
   Genes: bin25.fa_assembly.RAST.CDS.1571 and bin25.fa_assembly.RAST.CDS.375 and bin25.fa_assembly.RAST.CDS.1571_mRNA and bin25.fa_assembly.RAST.CDS.375_mRNA

46. Inosine 5'-triphosphate pyrophosphohydrolase (rxn00514_c0), EC 3.6.1.8, 3.6.1.-, 3.6.1.19
   H2O + ITP => PPi + 2 H+ + IMP  (cytosol)
   Genes: bin25.fa_assembly.RAST.CDS.548

47. ADPribose ribophosphohydrolase (rxn00775_c0), EC 3.6.1.13, 3.6.1.21, 3.6.1.53, 3.6.1.-
   H2O + ADPribose => AMP + 2 H+ + ribose-5-phosphate  (cytosol)
   Genes: bin25.fa_assembly.RAST.CDS.2199 and bin25.fa_assembly.RAST.CDS.2199_mRNA

48. GTP:pyruvate 2-O-phosphotransferase (rxn00304_c0), EC 2.7.1.40
   Pyruvate + GTP => GDP + Phosphoenolpyruvate + H+  (cytosol)
   Genes: bin25.fa_assembly.RAST.CDS.2024 and bin25.fa_assembly.RAST.CDS.73_mRNA and bin25.fa_assembly.RAST.CDS.73

49. ATP:GTP 3'-diphosphotransferase (rxn00303_c0), EC 2.7.6.5
   ATP + GTP => AMP + 2 H+ + Guanosine 5'-triphosphate,3'-diphosphate  (cytosol)
   Genes: bin25.fa_assembly.RAST.CDS.2346

50. GTP phosphohydrolase (vesicle-releasing) (rxn00241_c0), EC 3.6.5.3, 3.6.5.6, 3.6.5.1, 3.6.1.15, 3.6.5.2, 3.6.1.5, 3.6.5.4, 3.6.5.5
   H2O + GTP => Phosphate + GDP + H+  (cytosol)
   Genes: bin25.fa_assembly.RAST.CDS.1627_mRNA and bin25.fa_assembly.RAST.CDS.1819_mRNA and bin25.fa_assembly.RAST.CDS.2462_mRNA and bin25.fa_assembly.RAST.CDS.2462 and bin25.fa_assembly.RAST.CDS.1627 and bin25.fa_assembly.RAST.CDS.1819

51. 2'-Deoxyadenosine 5'-monophosphate phosphohydrolase (rxn01507_c0), EC 3.1.3.5
   H2O + dAMP => Phosphate + Deoxyadenosine  (cytosol)
   Genes: (bin25.fa_assembly.RAST.CDS.994_mRNA and bin25.fa_assembly.RAST.CDS.994) or (bin25.fa_assembly.RAST.CDS.1678 and bin25.fa_assembly.RAST.CDS.1678_mRNA) or (bin25.fa_assembly.RAST.CDS.331_mRNA and bin25.fa_assembly.RAST.CDS.331)

52. GTP diphosphohydrolase (diphosphate-forming) (rxn00301_c0), EC 3.6.1.8, 3.6.1.19
   H2O + GTP => PPi + 2 H+ + GMP  (cytosol)
   Genes: bin25.fa_assembly.RAST.CDS.1850 and bin25.fa_assembly.RAST.CDS.1850_mRNA

53. 2'-Deoxyguanosine 5'-diphosphate:oxidized-thioredoxin 2'-oxidoreductase (rxn05233_c0), EC 1.17.4.1
   GDP + trdrd => H2O + dGDP + trdox  (cytosol)
   Genes: bin25.fa_assembly.RAST.CDS.611 and bin25.fa_assembly.RAST.CDS.270 and bin25.fa_assembly.RAST.CDS.2540

54. ATP diphosphohydrolase (diphosphate-forming) (rxn00063_c0), EC 3.6.1.8
   H2O + ATP => PPi + AMP + 2 H+  (cytosol)
   Genes: bin25.fa_assembly.RAST.CDS.1850 and bin25.fa_assembly.RAST.CDS.1850_mRNA

55. ATP:dIDP phosphotransferase (rxn02517_c0), EC 2.7.4.6
   ATP + dIDP <=> ADP + dITP  (cytosol)
   Genes: bin25.fa_assembly.RAST.CDS.1571 and bin25.fa_assembly.RAST.CDS.375 and bin25.fa_assembly.RAST.CDS.1571_mRNA and bin25.fa_assembly.RAST.CDS.375_mRNA

56. 2'-Deoxyinosine-5'-triphosphate pyrophosphohydrolase (rxn02518_c0), EC 3.6.1.-, 3.6.1.19
   H2O + dITP => PPi + 2 H+ + dIMP  (cytosol)
   Genes: bin25.fa_assembly.RAST.CDS.548

57. 2'-Deoxyadenosine 5'-triphosphate:oxydized-thioredoxin 2'-oxidoreductase (rxn05232_c0), EC 1.17.4.2
   ATP + trdrd => H2O + dATP + trdox  (cytosol)
   Genes: bin25.fa_assembly.RAST.CDS.771_mRNA and bin25.fa_assembly.RAST.CDS.771 and bin25.fa_assembly.RAST.CDS.1018_mRNA and bin25.fa_assembly.RAST.CDS.1018

58. rxn04457 (rxn04457_c0)
   5-Hydroxy-2-oxo-4-ureido-2,5-dihydro-1H-imidazole-5-carboxylate => CO2 + (R)-Allantoin  (cytosol)

59. ATP hydrolysis (rxn00062_c0), EC 3.6.1.15, 3.6.3.14, 3.6.3.28, 3.6.3.31, 3.6.3.2, 3.6.4.8, 3.6.3.26, 3.6.3.33, 3.6.3.19, 3.6.3.29, 3.6.3.48, 3.6.3.38, 3.6.3.24, 3.6.3.7, 3.6.3.21, 3.6.3.1, 3.6.3.17, 3.6.4.9, 3.6.3.47, 3.6.3.52, 3.6.3.30, 3.6.3.32, 3.6.3.43, 3.6.4.6, 3.6.3.6, 3.6.3.27, 3.6.4.10, 3.6.3.15, 3.6.3.4, 3.6.3.50, 3.6.4.13, 3.6.3.23, 3.6.3.37, 3.6.3.51, 3.6.3.36, 3.6.3.18, 3.6.3.44, 3.6.1.3, 3.6.1.5, 3.6.3.42, 3.6.3.8, 3.6.3.34, 3.6.3.53, 3.6.3.41, 3.6.3.35, 3.6.4.3, 3.6.3.20, 3.6.3.22, 3.6.3.16, 3.6.3.5, 3.6.4.5, 3.6.3.12, 3.6.3.3, 3.6.4.2, 3.6.3.49, 3.6.1.8, 3.6.3.39, 3.6.3.40, 3.6.3.54, 3.6.4.7, 3.6.4.4, 3.6.3.9, 3.6.3.25, 3.6.3.11, 3.6.3.46, 3.6.3.55, 3.6.4.11, 3.6.4.1, 3.6.4.12, 3.6.3.10
   ATP + H2O => ADP + Phosphate + H+  (cytosol)

Genes: bin25.fa_assembly.RAST.CDS.152, bin25.fa_assembly.RAST.CDS.1253_mRNA, bin25.fa_assembly.RAST.CDS.1253, bin25.fa_assembly.RAST.CDS.152_mRNA, bin25.fa_assembly.RAST.CDS.18, bin25.fa_assembly.RAST.CDS.18_mRNA, bin25.fa_assembly.RAST.CDS.2017, bin25.fa_assembly.RAST.CDS.1998, bin25.fa_assembly.RAST.CDS.2559, bin25.fa_assembly.RAST.CDS.2560, bin25.fa_assembly.RAST.CDS.2561_mRNA, bin25.fa_assembly.RAST.CDS.2559_mRNA, bin25.fa_assembly.RAST.CDS.2561, bin25.fa_assembly.RAST.CDS.2560_mRNA, bin25.fa_assembly.RAST.CDS.548, bin25.fa_assembly.RAST.CDS.2346, bin25.fa_assembly.RAST.CDS.1774_mRNA, bin25.fa_assembly.RAST.CDS.1774, bin25.fa_assembly.RAST.CDS.994_mRNA, bin25.fa_assembly.RAST.CDS.994, bin25.fa_assembly.RAST.CDS.1678, bin25.fa_assembly.RAST.CDS.1678_mRNA, bin25.fa_assembly.RAST.CDS.331_mRNA, bin25.fa_assembly.RAST.CDS.331, bin25.fa_assembly.RAST.CDS.2024, bin25.fa_assembly.RAST.CDS.73_mRNA, bin25.fa_assembly.RAST.CDS.73, bin25.fa_assembly.RAST.CDS.1262, bin25.fa_assembly.RAST.CDS.1218, bin25.fa_assembly.RAST.CDS.771_mRNA, bin25.fa_assembly.RAST.CDS.771, bin25.fa_assembly.RAST.CDS.1018_mRNA, bin25.fa_assembly.RAST.CDS.1018, bin25.fa_assembly.RAST.CDS.748, bin25.fa_assembly.RAST.CDS.748_mRNA, bin25.fa_assembly.RAST.CDS.1571, bin25.fa_assembly.RAST.CDS.375, bin25.fa_assembly.RAST.CDS.1571_mRNA, bin25.fa_assembly.RAST.CDS.375_mRNA, bin25.fa_assembly.RAST.CDS.1703, bin25.fa_assembly.RAST.CDS.1703_mRNA, bin25.fa_assembly.RAST.CDS.1614_mRNA, bin25.fa_assembly.RAST.CDS.1614, bin25.fa_assembly.RAST.CDS.2611, bin25.fa_assembly.RAST.CDS.2018, bin25.fa_assembly.RAST.CDS.2611_mRNA, bin25.fa_assembly.RAST.CDS.2018_mRNA, bin25.fa_assembly.RAST.CDS.1235, bin25.fa_assembly.RAST.CDS.1258, bin25.fa_assembly.RAST.CDS.1258_mRNA, bin25.fa_assembly.RAST.CDS.2199, bin25.fa_assembly.RAST.CDS.2199_mRNA, bin25.fa_assembly.RAST.CDS.1234, bin25.fa_assembly.RAST.CDS.1234_mRNA, bin25.fa_assembly.RAST.CDS.1237_mRNA, bin25.fa_assembly.RAST.CDS.1257, bin25.fa_assembly.RAST.CDS.1237, bin25.fa_assembly.RAST.CDS.1257_mRNA, bin25.fa_assembly.RAST.CDS.2422, bin25.fa_assembly.RAST.CDS.1627_mRNA, bin25.fa_assembly.RAST.CDS.1819_mRNA, bin25.fa_assembly.RAST.CDS.2462_mRNA, bin25.fa_assembly.RAST.CDS.2462, bin25.fa_assembly.RAST.CDS.1627, bin25.fa_assembly.RAST.CDS.1819, bin25.fa_assembly.RAST.CDS.1850, bin25.fa_assembly.RAST.CDS.1850_mRNA, bin25.fa_assembly.RAST.CDS.2020_mRNA, bin25.fa_assembly.RAST.CDS.2021, bin25.fa_assembly.RAST.CDS.2020, bin25.fa_assembly.RAST.CDS.2019_mRNA, bin25.fa_assembly.RAST.CDS.2019, bin25.fa_assembly.RAST.CDS.2021_mRNA, bin25.fa_assembly.RAST.CDS.611, bin25.fa_assembly.RAST.CDS.270, bin25.fa_assembly.RAST.CDS.2540, bin25.fa_assembly.RAST.CDS.1236, bin25.fa_assembly.RAST.CDS.1236_mRNA